One subsystem of UTI89 (PaulineGHG/aucomana), a genome-scale metabolic model of an organism or community that the file does not name: 4 reactions and 6 genes.

- 2-keto-D-gluconate + NADP+ ⇌ H+ + NADPH + 2,5-didehydro-D-gluconate in the cytosol. bifunctional beta-keto ester reductase/2,5-diketo-D-gluconate reductase A, encoded by (UTI89_C0226) or (UTI89_C0320) or (UTI89_C0323) or (UTI89_C3432).
- 2,5-didehydro-D-gluconate + NADPH + H+ → 2-keto-L-gulonate + NADP+ in the cytosol. bifunctional beta-keto ester reductase/2,5-diketo-D-gluconate reductase A, encoded by (UTI89_C3432) or (UTI89_C0226).
- D-glucono-1,5-lactone + H2O → H+ + D-gluconate in the cytosol. D-Glucono-1,5-lactone lactonohydrolase, no gene assigned.
- D-glucopyranose [extracellular] + a ubiquinone [cytosol] → an ubiquinol [cytosol] + D-glucono-1,5-lactone [extracellular]. glucose dehydrogenase, encoded by (UTI89_C0840) or (UTI89_C0137).

Genes: UTI89_C0226, UTI89_C0320, UTI89_C0323, UTI89_C3432, UTI89_C0840, UTI89_C0137

Subsystem: L-ascorbate biosynthesis VI (engineered pathway)